# Nitrogen cycle - Acinetobacter sp. TTH0-4
KEGG pathway att01310
Organism: Acinetobacter sp. TTH0-4 (Prokaryotes > Bacteria > other Gammaproteobacteria > Acinetobacter)
Genes are placed on KEGG's reference pathway by orthology. The organism may not use every step.
Only part of this genome's gene assignments is listed here.
Class: Pathway map

[Assimilatory nitrate reduction, nitrate => ammonia (module M00531, partly present)]
(1) Nitrate => Nitrite. Nitrite + Acceptor + H2O <=> Nitrate + Reduced acceptor (R00798, EC 1.7.99.-). Catalysed by assimilatory nitrate reductase catalytic subunit: AMQ28_13565.
(2) Nitrite => Ammonia. Ammonia + 3 NAD+ + 2 H2O <=> Nitrite + 3 NADH + 3 H+ (R00787, EC 1.7.1.15, 1.7.1.4). Catalysed by nitrite reductase (NADH) large subunit: AMQ28_13555; nitrite reductase [NAD(P)H] large subunit: AMQ28_13560. Alternatively: Ammonia + 3 NADP+ + 2 H2O <=> Nitrite + 3 NADPH + 3 H+ (R00789, EC 1.7.1.4). Catalysed by nitrite reductase [NAD(P)H] large subunit: AMQ28_13560.
